Pentose phosphate pathway in Eubacterium ramulus ATCC 29099
Subsystem of AGORA2 Eubacterium ramulus ATCC 29099, a genome-scale metabolic model of Eubacterium ramulus ATCC 29099, version 2.01. It holds 14 reactions and 13 genes.

1. 6-Phosphogluconolactonase (PGL), EC 3.1.1.31
   6-phospho-D-glucono-1,5-lactone + Water → 6-Phospho-D-gluconate + proton  (cytosol)
   Genes: g.208433.CDS.1654

2. Phosphopentomutase (PPM), EC 5.4.2.-, 5.4.2.2, 5.4.2.7
   alpha-D-Ribose 1-phosphate ⇌ alpha-D-Ribose 5-phosphate  (cytosol)
   Genes: g.208433.CDS.2677

3. Phosphoribosylpyrophosphate Synthetase (PRPPS), EC 2.7.6.1
   ATP + alpha-D-Ribose 5-phosphate ⇌ AMP + proton + 5-Phospho-alpha-D-ribose 1-diphosphate  (cytosol)
   Genes: g.208433.CDS.2627

4. Ribose-5-Phosphate Isomerase (RPI), EC 5.3.1.6
   alpha-D-Ribose 5-phosphate ⇌ D-ribulose 5-phosphate(2-)  (cytosol)
   Genes: g.208433.CDS.2771

5. Ribulose 5-Phosphate 3-Epimerase (RPE), EC 5.1.3.1
   D-ribulose 5-phosphate(2-) ⇌ D-xylulose 5-phosphate(2-)  (cytosol)
   Genes: g.208433.CDS.1463

6. Transketolase (TKT1), EC 2.2.1.1
   alpha-D-Ribose 5-phosphate + D-xylulose 5-phosphate(2-) ⇌ Glyceraldehyde 3-phosphate + Sedoheptulose 7-phosphate  (cytosol)
   Genes: g.208433.CDS.2849 or g.208433.CDS.2246

7. 2-Deoxy-D-ribose-5-phosphate acetaldehyde-lyase (DRPAr), EC 4.1.2.4
   2-deoxy-D-ribose 5-phosphate(2-) ⇌ Acetaldehyde + Glyceraldehyde 3-phosphate  (cytosol)
   Genes: g.208433.CDS.2592

8. Transaldolase (TALA), EC 2.2.1.2
   Glyceraldehyde 3-phosphate + Sedoheptulose 7-phosphate ⇌ D-Erythrose 4-phosphate + D-Fructose 6-phosphate  (cytosol)
   Genes: g.208433.CDS.1727

9. Sedoheptulose 1,7-bisphosphate D-glyceraldehyde-3-phosphate-lyase (FBA3), EC 4.1.2.13
   Sedoheptulose 1,7-bisphosphate ⇌ Dihydroxyacetone phosphate + D-Erythrose 4-phosphate  (cytosol)
   Genes: g.208433.CDS.2846

10. Transketolase (TKT2), EC 2.2.1.1
   D-Erythrose 4-phosphate + D-xylulose 5-phosphate(2-) ⇌ D-Fructose 6-phosphate + Glyceraldehyde 3-phosphate  (cytosol)
   Genes: g.208433.CDS.2849 or g.208433.CDS.2246

11. ATPSedoheptulose 7-phosphate 1-phosphotransferase (PFK_3), EC 2.7.1.11
   ATP + Sedoheptulose 7-phosphate → ADP + proton + Sedoheptulose 1,7-bisphosphate  (cytosol)
   Genes: g.208433.CDS.2952 or g.208433.CDS.2915

12. D-Ribulokinase (RBK_D), EC 2.7.1.47
   ATP + D-ribulose → ADP + proton + D-ribulose 5-phosphate(2-)  (cytosol)
   Genes: g.208433.CDS.2434

13. L-ribulokinase (L-ribulose) (RBK_L1), EC 2.7.1.16
   ATP + L-Ribulose → ADP + proton + L-Ribulose 5-phosphate  (cytosol)
   Genes: g.208433.CDS.2434

14. 2-Deoxy-D-Ribose 1-Phosphate 1, 5-Phosphomutase Ec:5.4.2.7 (r0570)
   2-Deoxy-D-ribose 1-phosphate ⇌ 2-deoxy-D-ribose 5-phosphate(2-)  (cytosol)
   Genes: g.208433.CDS.2677